Taurine and hypotaurine metabolism in Cyanothece sp. (strain PCC 7822)
Subsystem of Path2Models BMID000000140471, a genome-scale metabolic model of Cyanothece sp. (strain PCC 7822). It holds 6 reactions and 11 genes.
The model assigns no subsystems; reactions are grouped by the KEGG pathway of their KEGG reaction, so a group may be only a fragment of its pathway. Arrows are two-way because the pipeline did not curate directions.

reaction | equation | compartment | EC | gene rule | PMID
L-Alanine:NAD+ oxidoreductase (deaminating) | H2O + L-alanine zwitterion + NAD(+) <=> H(+) + NADH(2-) + NH4(+) + pyruvate | intracellular | 1.4.1.1 | Cyan7822_1242 or Cyan7822_4974 or MetaCyc_GJAC_1261_MONOMER | -
L-glutamate:NAD+ oxidoreductase (deaminating) | H2O + NAD(+) + L-glutamate <=> H(+) + NADH(2-) + NH4(+) + 2-oxoglutarate | intracellular | 1.4.1.2, 1.4.1.3, 1.4.1.4 | Cyan7822_4278 or Cyan7822_0269 or Cyan7822_2990 | -
Taurine, 2-oxoglutarate:O2 oxidoreductase (sulfite-forming) | CO(2) + ammonioacetaldehyde + succinate(2-) + HSO(3)(-) <=> 2-oxoglutarate + taurine + dioxygen | intracellular | 1.14.11.17 | Cyan7822_5941 | -
(5-L-glutamyl)-peptide:taurine 5-glutamyltransferase | taurine + (5-L-Glutamyl)-peptide <=> a peptide + 5-Glutamyl-taurine | intracellular | 2.3.2.2 | Cyan7822_2190 or Cyan7822_2486 | -
ATP:acetate phosphotransferase | acetyl phosphate(2-) + ADP <=> acetate + ATP | intracellular | 2.7.2.1, 2.7.2.15 | Cyan7822_5235 or MetaCyc_GJAC_5288_MONOMER | -
acetyl-CoA:phosphate acetyltransferase | CoA + acetyl phosphate(2-) <=> acetyl-CoA(4-) + phosphate | intracellular | 2.3.1.8 | - | -